A KEGG organism pathway
Organism: Pseudomonas asturiensis (Prokaryotes > Bacteria > other Gammaproteobacteria > Pseudomonas)
Genes are placed on KEGG's reference pathway by orthology. The organism may not use every step.

[Reaction sequence 1]
(1) Acetyl-[acyl-carrier protein] + Malonyl-[acyl-carrier protein] => Acetoacetyl-[acp]. Acetyl-[acyl-carrier protein] + Malonyl-[acyl-carrier protein] <=> Acetoacetyl-[acp] + CO2 + Acyl-carrier protein (R04355, EC 2.3.1.179, 2.3.1.41). Catalysed by 3-oxoacyl-[acyl-carrier-protein] synthase I: fabB (N015_16850), N015_24915; 3-oxoacyl-[acyl-carrier-protein] synthase II: fabF (N015_08755), fabF (N015_09560), N015_24930.
(2) Acetoacetyl-[acp] => (3R)-3-Hydroxybutanoyl-[acyl-carrier protein]. (3R)-3-Hydroxybutanoyl-[acyl-carrier protein] + NADP+ <=> Acetoacetyl-[acp] + NADPH + H+ (R04533, EC 1.1.1.100). Catalysed by 3-oxoacyl-[acyl-carrier protein] reductase: N015_03990, fabG (N015_08745), N015_15800, N015_17520, N015_21695, fabG (N015_24925).
(3) (3R)-3-Hydroxybutanoyl-[acyl-carrier protein] => But-2-enoyl-[acyl-carrier protein]. (3R)-3-Hydroxybutanoyl-[acyl-carrier protein] <=> But-2-enoyl-[acyl-carrier protein] + H2O (R04428, EC 4.2.1.59). Catalysed by 3-hydroxyacyl-[acyl-carrier protein] dehydratase / trans-2-decenoyl-[acyl-carrier protein] isomerase: fabA (N015_16845); 3-hydroxyacyl-[acyl-carrier-protein] dehydratase: fabZ (N015_07390).
(4) But-2-enoyl-[acyl-carrier protein] => Butyryl-[acp]. Butyryl-[acp] + NAD+ <=> But-2-enoyl-[acyl-carrier protein] + NADH + H+ (R04429, EC 1.3.1.9). Catalysed by enoyl-[acyl-carrier protein] reductase I: N015_09275. Alternatively: Butyryl-[acp] + NADP+ <=> But-2-enoyl-[acyl-carrier protein] + NADPH + H+ (R04430, EC 1.3.1.10). Catalysed by enoyl-[acyl-carrier protein] reductase I: N015_09275.
(5) Butyryl-[acp] + Malonyl-[acyl-carrier protein] => 3-Oxohexanoyl-[acp]. Butyryl-[acp] + Malonyl-[acyl-carrier protein] <=> 3-Oxohexanoyl-[acp] + CO2 + Acyl-carrier protein (R04952, EC 2.3.1.179, 2.3.1.41). Catalysed by 3-oxoacyl-[acyl-carrier-protein] synthase I: fabB, N015_24915; 3-oxoacyl-[acyl-carrier-protein] synthase II: fabF, N015_24930.
(6) 3-Oxohexanoyl-[acp] => (3R)-3-Hydroxyhexanoyl-[acyl-carrier protein]. (3R)-3-Hydroxyhexanoyl-[acyl-carrier protein] + NADP+ <=> 3-Oxohexanoyl-[acp] + NADPH + H+ (R04953, EC 1.1.1.100). Catalysed by 3-oxoacyl-[acyl-carrier protein] reductase: N015_03990, fabG, N015_15800, N015_17520, N015_21695.
(7) (3R)-3-Hydroxyhexanoyl-[acyl-carrier protein] => trans-Hex-2-enoyl-[acp]. (3R)-3-Hydroxyhexanoyl-[acyl-carrier protein] <=> trans-Hex-2-enoyl-[acp] + H2O (R04954, EC 4.2.1.59). Catalysed by 3-hydroxyacyl-[acyl-carrier protein] dehydratase / trans-2-decenoyl-[acyl-carrier protein] isomerase: fabA; 3-hydroxyacyl-[acyl-carrier-protein] dehydratase: fabZ.
(8) trans-Hex-2-enoyl-[acp] => Hexanoyl-[acp]. Hexanoyl-[acp] + NAD+ <=> trans-Hex-2-enoyl-[acp] + NADH + H+ (R04955, EC 1.3.1.9). Catalysed by enoyl-[acyl-carrier protein] reductase I: N015_09275. Alternatively: Hexanoyl-[acp] + NADP+ <=> trans-Hex-2-enoyl-[acp] + NADPH + H+ (R04956, EC 1.3.1.10). Catalysed by enoyl-[acyl-carrier protein] reductase I: N015_09275.
(9) Hexanoyl-[acp] + Malonyl-[acyl-carrier protein] => 3-Oxooctanoyl-[acp]. Hexanoyl-[acp] + Malonyl-[acyl-carrier protein] <=> 3-Oxooctanoyl-[acp] + CO2 + Acyl-carrier protein (R04957, EC 2.3.1.179, 2.3.1.41). Catalysed by 3-oxoacyl-[acyl-carrier-protein] synthase I: fabB, N015_24915; 3-oxoacyl-[acyl-carrier-protein] synthase II: fabF, N015_24930.
(10) 3-Oxooctanoyl-[acp] => (3R)-3-Hydroxyoctanoyl-[acyl-carrier protein]. (3R)-3-Hydroxyoctanoyl-[acyl-carrier protein] + NADP+ <=> 3-Oxooctanoyl-[acp] + NADPH + H+ (R04536, EC 1.1.1.100). Catalysed by 3-oxoacyl-[acyl-carrier protein] reductase: N015_03990, fabG, N015_15800, N015_17520, N015_21695.
(11) (3R)-3-Hydroxyoctanoyl-[acyl-carrier protein] => trans-Oct-2-enoyl-[acp]. (3R)-3-Hydroxyoctanoyl-[acyl-carrier protein] <=> trans-Oct-2-enoyl-[acp] + H2O (R04537, EC 4.2.1.59). Catalysed by 3-hydroxyacyl-[acyl-carrier protein] dehydratase / trans-2-decenoyl-[acyl-carrier protein] isomerase: fabA; 3-hydroxyacyl-[acyl-carrier-protein] dehydratase: fabZ.
(12) trans-Oct-2-enoyl-[acp] => Octanoyl-[acp]. Octanoyl-[acp] + NAD+ <=> trans-Oct-2-enoyl-[acp] + NADH + H+ (R04958, EC 1.3.1.9). Catalysed by enoyl-[acyl-carrier protein] reductase I: N015_09275. Alternatively: Octanoyl-[acp] + NADP+ <=> trans-Oct-2-enoyl-[acp] + NADPH + H+ (R04959, EC 1.3.1.10). Catalysed by enoyl-[acyl-carrier protein] reductase I: N015_09275.
(13) Octanoyl-[acp] + Malonyl-[acyl-carrier protein] => 3-Oxodecanoyl-[acp]. Octanoyl-[acp] + Malonyl-[acyl-carrier protein] <=> 3-Oxodecanoyl-[acp] + CO2 + Acyl-carrier protein (R04960, EC 2.3.1.179, 2.3.1.41). Catalysed by 3-oxoacyl-[acyl-carrier-protein] synthase I: fabB, N015_24915; 3-oxoacyl-[acyl-carrier-protein] synthase II: fabF, N015_24930.
(14) 3-Oxodecanoyl-[acp] => (3R)-3-Hydroxydecanoyl-[acyl-carrier protein]. (3R)-3-Hydroxydecanoyl-[acyl-carrier protein] + NADP+ <=> 3-Oxodecanoyl-[acp] + NADPH (R04534, EC 1.1.1.100). Catalysed by 3-oxoacyl-[acyl-carrier protein] reductase: N015_03990, fabG, N015_15800, N015_17520, N015_21695.
(15) (3R)-3-Hydroxydecanoyl-[acyl-carrier protein] => trans-Dec-2-enoyl-[acp]. (3R)-3-Hydroxydecanoyl-[acyl-carrier protein] <=> trans-Dec-2-enoyl-[acp] + H2O (R04535, EC 4.2.1.59). Catalysed by 3-hydroxyacyl-[acyl-carrier protein] dehydratase / trans-2-decenoyl-[acyl-carrier protein] isomerase: fabA; 3-hydroxyacyl-[acyl-carrier-protein] dehydratase: fabZ.
(16) trans-Dec-2-enoyl-[acp] => Decanoyl-[acp]. Decanoyl-[acp] + NAD+ <=> trans-Dec-2-enoyl-[acp] + NADH + H+ (R04961, EC 1.3.1.9). Catalysed by enoyl-[acyl-carrier protein] reductase I: N015_09275. Alternatively: Decanoyl-[acp] + NADP+ <=> trans-Dec-2-enoyl-[acp] + NADPH + H+ (R04962, EC 1.3.1.10). Catalysed by enoyl-[acyl-carrier protein] reductase I: N015_09275.
(17) Decanoyl-[acp] + Malonyl-[acyl-carrier protein] => 3-Oxododecanoyl-[acp]. Decanoyl-[acp] + Malonyl-[acyl-carrier protein] <=> 3-Oxododecanoyl-[acp] + CO2 + Acyl-carrier protein (R04963, EC 2.3.1.179, 2.3.1.41). Catalysed by 3-oxoacyl-[acyl-carrier-protein] synthase I: fabB, N015_24915; 3-oxoacyl-[acyl-carrier-protein] synthase II: fabF, N015_24930.
(18) 3-Oxododecanoyl-[acp] => (3R)-3-Hydroxydodecanoyl-[acyl-carrier protein]. (3R)-3-Hydroxydodecanoyl-[acyl-carrier protein] + NADP+ <=> 3-Oxododecanoyl-[acp] + NADPH + H+ (R04964, EC 1.1.1.100). Catalysed by 3-oxoacyl-[acyl-carrier protein] reductase: N015_03990, fabG, N015_15800, N015_17520, N015_21695.
(19) (3R)-3-Hydroxydodecanoyl-[acyl-carrier protein] => trans-Dodec-2-enoyl-[acp]. (3R)-3-Hydroxydodecanoyl-[acyl-carrier protein] <=> trans-Dodec-2-enoyl-[acp] + H2O (R04965, EC 4.2.1.59). Catalysed by 3-hydroxyacyl-[acyl-carrier protein] dehydratase / trans-2-decenoyl-[acyl-carrier protein] isomerase: fabA; 3-hydroxyacyl-[acyl-carrier-protein] dehydratase: fabZ.
(20) trans-Dodec-2-enoyl-[acp] => Dodecanoyl-[acyl-carrier protein]. Dodecanoyl-[acyl-carrier protein] + NAD+ <=> trans-Dodec-2-enoyl-[acp] + NADH + H+ (R04724, EC 1.3.1.9). Catalysed by enoyl-[acyl-carrier protein] reductase I: N015_09275. Alternatively: Dodecanoyl-[acyl-carrier protein] + NADP+ <=> trans-Dodec-2-enoyl-[acp] + NADPH + H+ (R04725, EC 1.3.1.10). Catalysed by enoyl-[acyl-carrier protein] reductase I: N015_09275.
(21) Dodecanoyl-[acyl-carrier protein] + Malonyl-[acyl-carrier protein] => 3-Oxotetradecanoyl-[acp]. Dodecanoyl-[acyl-carrier protein] + Malonyl-[acyl-carrier protein] <=> 3-Oxotetradecanoyl-[acp] + CO2 + Acyl-carrier protein (R04726, EC 2.3.1.179, 2.3.1.41). Catalysed by 3-oxoacyl-[acyl-carrier-protein] synthase I: fabB, N015_24915; 3-oxoacyl-[acyl-carrier-protein] synthase II: fabF, N015_24930.
(22) 3-Oxotetradecanoyl-[acp] => (3R)-3-Hydroxytetradecanoyl-[acyl-carrier protein]. (3R)-3-Hydroxytetradecanoyl-[acyl-carrier protein] + NADP+ <=> 3-Oxotetradecanoyl-[acp] + NADPH + H+ (R04566, EC 1.1.1.100). Catalysed by 3-oxoacyl-[acyl-carrier protein] reductase: N015_03990, fabG, N015_15800, N015_17520, N015_21695.
(23) (3R)-3-Hydroxytetradecanoyl-[acyl-carrier protein] => trans-Tetradec-2-enoyl-[acp]. (3R)-3-Hydroxytetradecanoyl-[acyl-carrier protein] <=> trans-Tetradec-2-enoyl-[acp] + H2O (R04568, EC 4.2.1.59). Catalysed by 3-hydroxyacyl-[acyl-carrier protein] dehydratase / trans-2-decenoyl-[acyl-carrier protein] isomerase: fabA; 3-hydroxyacyl-[acyl-carrier-protein] dehydratase: fabZ.
(24) trans-Tetradec-2-enoyl-[acp] => Tetradecanoyl-[acp]. Tetradecanoyl-[acp] + NAD+ <=> trans-Tetradec-2-enoyl-[acp] + NADH + H+ (R04966, EC 1.3.1.9). Catalysed by enoyl-[acyl-carrier protein] reductase I: N015_09275. Alternatively: Tetradecanoyl-[acp] + NADP+ <=> trans-Tetradec-2-enoyl-[acp] + NADPH + H+ (R04967, EC 1.3.1.10). Catalysed by enoyl-[acyl-carrier protein] reductase I: N015_09275.
(25) Tetradecanoyl-[acp] + Malonyl-[acyl-carrier protein] => 3-Oxohexadecanoyl-[acp]. Tetradecanoyl-[acp] + Malonyl-[acyl-carrier protein] <=> 3-Oxohexadecanoyl-[acp] + CO2 + Acyl-carrier protein (R04968, EC 2.3.1.179, 2.3.1.41). Catalysed by 3-oxoacyl-[acyl-carrier-protein] synthase I: fabB, N015_24915; 3-oxoacyl-[acyl-carrier-protein] synthase II: fabF, N015_24930.
(26) 3-Oxohexadecanoyl-[acp] => (3R)-3-Hydroxypalmitoyl-[acyl-carrier protein]. (3R)-3-Hydroxypalmitoyl-[acyl-carrier protein] + NADP+ <=> 3-Oxohexadecanoyl-[acp] + NADPH + H+ (R04543, EC 1.1.1.100). Catalysed by 3-oxoacyl-[acyl-carrier protein] reductase: N015_03990, fabG, N015_15800, N015_17520, N015_21695.
(27) (3R)-3-Hydroxypalmitoyl-[acyl-carrier protein] => trans-Hexadec-2-enoyl-[acp]. (3R)-3-Hydroxypalmitoyl-[acyl-carrier protein] <=> trans-Hexadec-2-enoyl-[acp] + H2O (R04544, EC 4.2.1.59). Catalysed by 3-hydroxyacyl-[acyl-carrier protein] dehydratase / trans-2-decenoyl-[acyl-carrier protein] isomerase: fabA; 3-hydroxyacyl-[acyl-carrier-protein] dehydratase: fabZ.
(28) trans-Hexadec-2-enoyl-[acp] => Hexadecanoyl-[acp]. Hexadecanoyl-[acp] + NAD+ <=> trans-Hexadec-2-enoyl-[acp] + NADH + H+ (R04969, EC 1.3.1.9). Catalysed by enoyl-[acyl-carrier protein] reductase I: N015_09275. Alternatively: Hexadecanoyl-[acp] + NADP+ <=> trans-Hexadec-2-enoyl-[acp] + NADPH + H+ (R04970, EC 1.3.1.10). Catalysed by enoyl-[acyl-carrier protein] reductase I: N015_09275.

[Reaction sequence 2]
(1) Palmitoyl-CoA => trans-Hexadec-2-enoyl-CoA. Palmitoyl-CoA + FAD <=> trans-Hexadec-2-enoyl-CoA + FADH2 (R01279, EC 1.3.8.7, 1.3.99.-). Catalysed by acyl-CoA dehydrogenase: N015_14545; acyl-CoA dehydrogenase: N015_08645.
(2) trans-Hexadec-2-enoyl-CoA <=> (S)-3-Hydroxyhexadecanoyl-CoA. (S)-3-Hydroxyhexadecanoyl-CoA <=> trans-Hexadec-2-enoyl-CoA + H2O (R04738, EC 4.2.1.17). Catalysed by enoyl-CoA hydratase: N015_12075; 3-hydroxyacyl-CoA dehydrogenase / enoyl-CoA hydratase / 3-hydroxybutyryl-CoA epimerase / enoyl-CoA isomerase: fadB (N015_10610).
(3) (S)-3-Hydroxyhexadecanoyl-CoA <=> 3-Oxopalmitoyl-CoA. (S)-3-Hydroxyhexadecanoyl-CoA + NAD+ <=> 3-Oxopalmitoyl-CoA + NADH + H+ (R04737, EC 1.1.1.35). Catalysed by 3-hydroxyacyl-CoA dehydrogenase / enoyl-CoA hydratase / 3-hydroxybutyryl-CoA epimerase / enoyl-CoA isomerase: fadB; 3-hydroxyacyl-CoA dehydrogenase: N015_12585.
(4) 3-Oxopalmitoyl-CoA <=> Tetradecanoyl-CoA + Acetyl-CoA. Tetradecanoyl-CoA + Acetyl-CoA <=> CoA + 3-Oxopalmitoyl-CoA (R03991, EC 2.3.1.16). Catalysed by acetyl-CoA acyltransferase: fadA (N015_10615).
(5) Tetradecanoyl-CoA => trans-Tetradec-2-enoyl-CoA. Tetradecanoyl-CoA + FAD <=> trans-Tetradec-2-enoyl-CoA + FADH2 (R03990, EC 1.3.8.7, 1.3.99.-). Catalysed by acyl-CoA dehydrogenase: N015_14545; acyl-CoA dehydrogenase: N015_08645.
(6) trans-Tetradec-2-enoyl-CoA <=> (S)-3-Hydroxytetradecanoyl-CoA. (S)-3-Hydroxytetradecanoyl-CoA <=> trans-Tetradec-2-enoyl-CoA + H2O (R04740, EC 4.2.1.17). Catalysed by enoyl-CoA hydratase: N015_12075; 3-hydroxyacyl-CoA dehydrogenase / enoyl-CoA hydratase / 3-hydroxybutyryl-CoA epimerase / enoyl-CoA isomerase: fadB.
(7) (S)-3-Hydroxytetradecanoyl-CoA <=> 3-Oxotetradecanoyl-CoA. (S)-3-Hydroxytetradecanoyl-CoA + NAD+ <=> 3-Oxotetradecanoyl-CoA + NADH (R04739, EC 1.1.1.35). Catalysed by 3-hydroxyacyl-CoA dehydrogenase / enoyl-CoA hydratase / 3-hydroxybutyryl-CoA epimerase / enoyl-CoA isomerase: fadB; 3-hydroxyacyl-CoA dehydrogenase: N015_12585.
(8) 3-Oxotetradecanoyl-CoA <=> Lauroyl-CoA + Acetyl-CoA. Lauroyl-CoA + Acetyl-CoA <=> CoA + 3-Oxotetradecanoyl-CoA (R03858, EC 2.3.1.16). Catalysed by acetyl-CoA acyltransferase: fadA.
(9) Lauroyl-CoA => 2-trans-Dodecenoyl-CoA. Lauroyl-CoA + FAD <=> 2-trans-Dodecenoyl-CoA + FADH2 (R03857, EC 1.3.8.7, 1.3.99.-). Catalysed by acyl-CoA dehydrogenase: N015_14545; acyl-CoA dehydrogenase: N015_08645.
(10) 2-trans-Dodecenoyl-CoA <=> (S)-3-Hydroxydodecanoyl-CoA. (S)-3-Hydroxydodecanoyl-CoA <=> 2-trans-Dodecenoyl-CoA + H2O (R04170, EC 4.2.1.17). Catalysed by enoyl-CoA hydratase: N015_12075; 3-hydroxyacyl-CoA dehydrogenase / enoyl-CoA hydratase / 3-hydroxybutyryl-CoA epimerase / enoyl-CoA isomerase: fadB.
(11) (S)-3-Hydroxydodecanoyl-CoA <=> 3-Oxododecanoyl-CoA. (S)-3-Hydroxydodecanoyl-CoA + NAD+ <=> 3-Oxododecanoyl-CoA + NADH + H+ (R04741, EC 1.1.1.35). Catalysed by 3-hydroxyacyl-CoA dehydrogenase / enoyl-CoA hydratase / 3-hydroxybutyryl-CoA epimerase / enoyl-CoA isomerase: fadB; 3-hydroxyacyl-CoA dehydrogenase: N015_12585.
(12) 3-Oxododecanoyl-CoA <=> Decanoyl-CoA + Acetyl-CoA. Decanoyl-CoA + Acetyl-CoA <=> CoA + 3-Oxododecanoyl-CoA (R04742, EC 2.3.1.16). Catalysed by acetyl-CoA acyltransferase: fadA.
(13) Decanoyl-CoA => trans-Dec-2-enoyl-CoA. Decanoyl-CoA + FAD <=> trans-Dec-2-enoyl-CoA + FADH2 (R04754, EC 1.3.8.7, 1.3.99.-). Catalysed by acyl-CoA dehydrogenase: N015_14545; acyl-CoA dehydrogenase: N015_08645.
(14) trans-Dec-2-enoyl-CoA <=> (S)-Hydroxydecanoyl-CoA. (S)-Hydroxydecanoyl-CoA <=> trans-Dec-2-enoyl-CoA + H2O (R04744, EC 4.2.1.17). Catalysed by enoyl-CoA hydratase: N015_12075; 3-hydroxyacyl-CoA dehydrogenase / enoyl-CoA hydratase / 3-hydroxybutyryl-CoA epimerase / enoyl-CoA isomerase: fadB.
(15) (S)-Hydroxydecanoyl-CoA <=> 3-Oxodecanoyl-CoA. (S)-Hydroxydecanoyl-CoA + NAD+ <=> 3-Oxodecanoyl-CoA + NADH + H+ (R04743, EC 1.1.1.35). Catalysed by 3-hydroxyacyl-CoA dehydrogenase: N015_12585.
(16) 3-Oxodecanoyl-CoA <=> Octanoyl-CoA + Acetyl-CoA. Octanoyl-CoA + Acetyl-CoA <=> CoA + 3-Oxodecanoyl-CoA (R03778, EC 2.3.1.16). Catalysed by acetyl-CoA acyltransferase: fadA.
(17) Octanoyl-CoA => trans-Oct-2-enoyl-CoA. Octanoyl-CoA + FAD <=> trans-Oct-2-enoyl-CoA + FADH2 (R03777, EC 1.3.8.7, 1.3.99.-). Catalysed by acyl-CoA dehydrogenase: N015_14545; acyl-CoA dehydrogenase: N015_08645.
(18) trans-Oct-2-enoyl-CoA <=> (S)-3-Hydroxyoctanoyl-CoA. (S)-3-Hydroxyoctanoyl-CoA <=> trans-Oct-2-enoyl-CoA + H2O (R04746, EC 4.2.1.17). Catalysed by enoyl-CoA hydratase: N015_12075; 3-hydroxyacyl-CoA dehydrogenase / enoyl-CoA hydratase / 3-hydroxybutyryl-CoA epimerase / enoyl-CoA isomerase: fadB.
(19) (S)-3-Hydroxyoctanoyl-CoA <=> 3-Oxooctanoyl-CoA. (S)-3-Hydroxyoctanoyl-CoA + NAD+ <=> 3-Oxooctanoyl-CoA + NADH + H+ (R04745, EC 1.1.1.35). Catalysed by 3-hydroxyacyl-CoA dehydrogenase / enoyl-CoA hydratase / 3-hydroxybutyryl-CoA epimerase / enoyl-CoA isomerase: fadB; 3-hydroxyacyl-CoA dehydrogenase: N015_12585.
(20) 3-Oxooctanoyl-CoA <=> Hexanoyl-CoA + Acetyl-CoA. Hexanoyl-CoA + Acetyl-CoA <=> CoA + 3-Oxooctanoyl-CoA (R04747, EC 2.3.1.16). Catalysed by acetyl-CoA acyltransferase: fadA.
(21) Hexanoyl-CoA => trans-Hex-2-enoyl-CoA. Hexanoyl-CoA + FAD <=> trans-Hex-2-enoyl-CoA + FADH2 (R04751, EC 1.3.8.7, 1.3.99.-). Catalysed by acyl-CoA dehydrogenase: N015_14545; acyl-CoA dehydrogenase: N015_08645.
(22) trans-Hex-2-enoyl-CoA <=> (S)-Hydroxyhexanoyl-CoA. (S)-Hydroxyhexanoyl-CoA <=> trans-Hex-2-enoyl-CoA + H2O (R04749, EC 4.2.1.17). Catalysed by enoyl-CoA hydratase: N015_12075; 3-hydroxyacyl-CoA dehydrogenase / enoyl-CoA hydratase / 3-hydroxybutyryl-CoA epimerase / enoyl-CoA isomerase: fadB.
(23) (S)-Hydroxyhexanoyl-CoA <=> 3-Oxohexanoyl-CoA. (S)-Hydroxyhexanoyl-CoA + NAD+ <=> 3-Oxohexanoyl-CoA + NADH + H+ (R04748, EC 1.1.1.35). Catalysed by 3-hydroxyacyl-CoA dehydrogenase / enoyl-CoA hydratase / 3-hydroxybutyryl-CoA epimerase / enoyl-CoA isomerase: fadB; 3-hydroxyacyl-CoA dehydrogenase: N015_12585.
(24) 3-Oxohexanoyl-CoA <=> Butanoyl-CoA + Acetyl-CoA. Acetyl-CoA + Butanoyl-CoA <=> CoA + 3-Oxohexanoyl-CoA (R01177, EC 2.3.1.16, 2.3.1.9). Catalysed by acetyl-CoA C-acetyltransferase: N015_03995, N015_05020, N015_12070, N015_13625; acetyl-CoA acyltransferase: fadA.
(25) Butanoyl-CoA <=> Crotonoyl-CoA. Butanoyl-CoA + FAD <=> FADH2 + Crotonoyl-CoA (R01175, EC 1.3.8.7, 1.3.99.-). Catalysed by acyl-CoA dehydrogenase: N015_14545; acyl-CoA dehydrogenase: N015_08645.
(26) Crotonoyl-CoA <=> (S)-3-Hydroxybutanoyl-CoA. (S)-3-Hydroxybutanoyl-CoA <=> Crotonoyl-CoA + H2O (R03026, EC 4.2.1.17). Catalysed by enoyl-CoA hydratase: N015_12075; 3-hydroxyacyl-CoA dehydrogenase / enoyl-CoA hydratase / 3-hydroxybutyryl-CoA epimerase / enoyl-CoA isomerase: fadB.
(27) (S)-3-Hydroxybutanoyl-CoA <=> Acetoacetyl-CoA. (S)-3-Hydroxybutanoyl-CoA + NAD+ <=> Acetoacetyl-CoA + NADH + H+ (R01975, EC 1.1.1.35). Catalysed by 3-hydroxyacyl-CoA dehydrogenase / enoyl-CoA hydratase / 3-hydroxybutyryl-CoA epimerase / enoyl-CoA isomerase: fadB; 3-hydroxyacyl-CoA dehydrogenase: N015_12585.
(28) Acetoacetyl-CoA <=> Acetyl-CoA. 2 Acetyl-CoA <=> CoA + Acetoacetyl-CoA (R00238, EC 2.3.1.16, 2.3.1.9). Catalysed by acetyl-CoA C-acetyltransferase: N015_03995, N015_05020, N015_12070, N015_13625; acetyl-CoA acyltransferase: fadA.

[Reaction sequence 3 (genes listed for only part of it)]
(1) Acetyl-CoA => Malonyl-CoA. ATP + Acetyl-CoA + HCO3- <=> ADP + Orthophosphate + Malonyl-CoA (R00742, EC 6.4.1.2). Catalysed by acetyl-CoA carboxylase, biotin carboxylase subunit: accC (N015_03870); acetyl-CoA carboxylase carboxyl transferase subunit alpha: N015_07415; acetyl-CoA carboxylase carboxyl transferase subunit beta: N015_08830; acetyl-CoA carboxylase biotin carboxyl carrier protein: N015_03875; acetyl-CoA/propionyl-CoA/long-chain acyl-CoA carboxylase, biotin carboxylase, biotin carboxyl carrier protein: N015_09525.
(2) Malonyl-CoA => Malonyl-[acyl-carrier protein]. Malonyl-CoA + Acyl-carrier protein <=> CoA + Malonyl-[acyl-carrier protein] (R01626, EC 2.3.1.39). Catalysed by [acyl-carrier-protein] S-malonyltransferase: fabD (N015_08740).
(3) From the substrate of step 1: Acetyl-CoA => Acetyl-[acyl-carrier protein]. Reaction R01624. No gene is listed for this step.
(4) Acetyl-[acyl-carrier protein] + Malonyl-[acyl-carrier protein] => Acetoacetyl-[acp]. Reaction R04355 (fabB, N015_24915, fabF, N015_24930), as in step 1 of reaction sequence 1.
  Alternative to steps 3-4: Acetyl-CoA + Malonyl-[acyl-carrier protein] => Acetoacetyl-[acp]. Acetyl-CoA + Malonyl-[acyl-carrier protein] <=> Acetoacetyl-[acp] + CoA + CO2 (R10707, EC 2.3.1.180). Catalysed by 3-oxoacyl-[acyl-carrier-protein] synthase III: N015_18120.

[Further reactions]
  Hexadecanoic acid => Palmitoyl-CoA. ATP + Hexadecanoic acid + CoA <=> AMP + Palmitoyl-CoA + Diphosphate (R01280, EC 6.2.1.3). Catalysed by long-chain-fatty-acid---CoA ligase: N015_20165, N015_20170.
  Hexadecanoyl-[acp] => 3-Oxostearoyl-[acp]. Hexadecanoyl-[acp] + Malonyl-[acyl-carrier protein] <=> 3-Oxostearoyl-[acp] + Acyl-carrier protein + CO2 (R07762, EC 2.3.1.179, 2.3.1.41). Catalysed by 3-oxoacyl-[acyl-carrier-protein] synthase I: fabB, N015_24915; 3-oxoacyl-[acyl-carrier-protein] synthase II: fabF, N015_24930.
  3-Oxostearoyl-[acp] => (3R)-3-Hydroxyoctadecanoyl-[acyl-carrier protein]. 3-Oxostearoyl-[acp] + NADPH + H+ <=> (3R)-3-Hydroxyoctadecanoyl-[acyl-carrier protein] + NADP+ (R07763, EC 1.1.1.100). Catalysed by 3-oxoacyl-[acyl-carrier protein] reductase: N015_03990, fabG, N015_15800, N015_17520, N015_21695.
  (3R)-3-Hydroxyoctadecanoyl-[acyl-carrier protein] => (2E)-Octadecenoyl-[acp]. (3R)-3-Hydroxyoctadecanoyl-[acyl-carrier protein] <=> (2E)-Octadecenoyl-[acp] + H2O (R07764, EC 2.3.1.-, 4.2.1.-). Catalysed by 3-hydroxyacyl-[acyl-carrier-protein] dehydratase: fabZ.
  (2E)-Octadecenoyl-[acp] => Octadecanoyl-[acyl-carrier protein]. (2E)-Octadecenoyl-[acp] + NADH + H+ <=> Octadecanoyl-[acyl-carrier protein] + NAD+ (R07765, EC 1.3.1.9). Catalysed by enoyl-[acyl-carrier protein] reductase I: N015_09275.
  Links Stearoyl-CoA and Oleoyl-CoA. Stearoyl-CoA + 2 Ferrocytochrome b5 + Oxygen + 2 H+ <=> Oleoyl-CoA + 2 Ferricytochrome b5 + 2 H2O (R02222, EC 1.14.19.1). Catalysed by stearoyl-CoA desaturase (Delta-9 desaturase): N015_25290.

This pathway is Fatty acid metabolism - Pseudomonas asturiensis.
KEGG pathway past01212
Class: Pathway map

[Modules complete in this genome]
  beta-Oxidation, acyl-CoA synthesis (M00086)
  Fatty acid biosynthesis, initiation (M00082)
  Fatty acid biosynthesis, elongation (M00083)
  beta-Oxidation (M00087)
